# Carbon fixation pathways in prokaryotes - Streptococcus salivarius JIM8777
KEGG pathway stj00720
Organism: Streptococcus salivarius JIM8777 (Prokaryotes > Bacteria > Bacilli > Streptococcus)
Derived from the reference map by orthology, which does not show that the pathway is active here.
Only part of this genome's gene assignments is listed here.
Class: Metabolism > Energy metabolism

Carbon fixation is an important pathway for autotrophs living in various environments. Plants and cyanobacteria fix CO2 as organic compounds using solar energy mainly by the reductive pentose phosphate cycle (also called Calvin cycle, Calvin-Benson cycle, or Calvin-Benson-Bassham cycle). There are, at least, five additional carbon fixation pathways known to exist in autotrophic bacteria and archaea, which differ in reducing compounds, energy source, and oxygen sensitivity of enzymes. (i) The reductive citric acid cycle (Arnon-Buchanan cycle) is found in microaerophiles and anaerobes, such as green sulfur bacteria. In one complete turn of this cycle, four molecules of CO2 are fixed by the enzymes that are sensitive to oxygen, resulting in the production of one molecule of oxaloacetate, which is itself an intermediate of the cycle. (ii) The reductive acetyl-CoA pathway (Wood-Ljungdahl pathway) is found in strictly anaerobic bacteria and archaea (Proteobacteria, Planctomycetes, Spirochaetes, and Euryarchaeota), some of which are methane-forming. A bifunctional enzyme, carbon monoxide dehydrogenase/acetyl-CoA synthase, catalyzes the reactions from CO2 to CO and from CO2 to a methyl group, and then to generate acetyl-CoA. (iii) The 3-hydroxypropionate bicycle is found in some green non-sulphur bacteria of the family Chloroflexaceae. In one complete turn of this bicycle, three molecules of bicarbonate are converted into one molecule of pyruvate. In addition, this bicycle provides the secondary benefit of useful intermediates for biosynthesis: acetyl-CoA, glyoxylate, and succinyl-CoA. (iv) The hydroxypropionate-hydroxybutyrate cycle is found in aerobic Crenarchaeota, Acidianus, Metallosphaera, and Sulfolobales. Some of the intermediates and the carboxylation reactions are the same as in the 3-hydroxypropionate bicycle. One complete turn of this cycle generates two molecules of acetyl-CoA, one of which is reutilized in the the cycle and the other is removed for cell material biosynthesis. (v) The dicarboxylate-hydroxybutyrate cycle was named after its intermediates: succinate (a kind of dicarboxylate) and hydroxybutyrate. This cycle has been found only in Ignicoccus hospitals, a strictly anaerobic hyperthermophilic archaea. Recent genome study suggests that this cycle may exist in Desulfurococcales (to which Ignicoccus belongs) and Thermoproteales (a taxon close to the origin of archaea). The first half of the cycle, from acetyl-CoA to succinate-CoA, corresponds to the reductive citric acid cycle and the latter half of the cycle, from succinate-CoA to two molecules of acetyl-CoA, corresponds to the hydroxypropionate-hydroxybutyrate cycle.

Phosphate acetyltransferase-acetate kinase pathway, acetyl-CoA => acetate (module M00579, complete in this genome)
Step 1: Acetyl-CoA <=> Acetyl phosphate. Acetyl-CoA + Orthophosphate <=> CoA + Acetyl phosphate (R00230, EC 2.3.1.8). Catalysed by phosphate acetyltransferase: pta (SALIVA_1519).
Step 2: Acetyl phosphate <=> Acetate. ATP + Acetate <=> ADP + Acetyl phosphate (R00315, EC 2.7.2.1). Catalysed by acetate kinase: ackA (SALIVA_1925).

Further reactions
* Acetyl-CoA => Malonyl-CoA. ATP + Acetyl-CoA + HCO3- <=> ADP + Orthophosphate + Malonyl-CoA (R00742, EC 6.4.1.2). Catalysed by acetyl-CoA carboxylase, biotin carboxylase subunit: SALIVA_0374; acetyl-CoA carboxylase carboxyl transferase subunit alpha: accA (SALIVA_0378); acetyl-CoA carboxylase carboxyl transferase subunit beta: accD (SALIVA_0377); acetyl-CoA carboxylase biotin carboxyl carrier protein: accB (SALIVA_0369).
* Phosphoenolpyruvate => Oxaloacetate. Orthophosphate + Oxaloacetate <=> H2O + Phosphoenolpyruvate + CO2 (R00345, EC 4.1.1.31). Catalysed by phosphoenolpyruvate carboxylase: ppc (SALIVA_0772).
* 2-Oxoglutarate => Isocitrate. Isocitrate + NADP+ <=> 2-Oxoglutarate + CO2 + NADPH + H+ (R00267, EC 1.1.1.42). Catalysed by isocitrate dehydrogenase: icd (SALIVA_0802).
* Isocitrate => cis-Aconitate. Isocitrate <=> cis-Aconitate + H2O (R01900, EC 4.2.1.3). Catalysed by aconitate hydratase: acn (SALIVA_0800).
* cis-Aconitate => Citrate. Citrate <=> cis-Aconitate + H2O (R01325, EC 4.2.1.3). Catalysed by aconitate hydratase: acn.
* Formate + Tetrahydrofolate => 10-Formyltetrahydrofolate. Tetrahydrofolate + Formate + ATP <=> ADP + Orthophosphate + 10-Formyltetrahydrofolate (R00943, EC 6.3.4.3). Catalysed by formate--tetrahydrofolate ligase: fhs (SALIVA_1241).
* 10-Formyltetrahydrofolate => 5,10-Methenyltetrahydrofolate. 5,10-Methenyltetrahydrofolate + H2O <=> 10-Formyltetrahydrofolate + H+ (R01655, EC 3.5.4.9). Catalysed by methylenetetrahydrofolate dehydrogenase (NADP+) / methenyltetrahydrofolate cyclohydrolase: folD (SALIVA_0624).
* 5,10-Methenyltetrahydrofolate => 5,10-Methylenetetrahydrofolate. 5,10-Methylenetetrahydrofolate + NADP+ <=> 5,10-Methenyltetrahydrofolate + NADPH (R01220, EC 1.5.1.5). Catalysed by methylenetetrahydrofolate dehydrogenase (NADP+) / methenyltetrahydrofolate cyclohydrolase: folD.
* 5,10-Methylenetetrahydrofolate => 5-Methyltetrahydrofolate. 5-Methyltetrahydrofolate + NAD+ <=> 5,10-Methylenetetrahydrofolate + NADH + H+ (R07168, EC 1.5.1.54). Catalysed by methylenetetrahydrofolate reductase (NADH): metF (SALIVA_1247).

Modules complete in this genome
* Phosphate acetyltransferase-acetate kinase pathway, acetyl-CoA => acetate (M00579)
